Folate metabolism in Escherichia coli DEC6A
Subsystem of AGORA2 Escherichia coli DEC6A, a genome-scale metabolic model of Escherichia coli DEC6A, version 2.01. It holds 29 reactions and 30 genes.

reaction | equation | compartment | EC | gene rule | PMID
ADCS: 4-amino-4-deoxychorismate synthase | chorismate + L-glutamine -> 4-amino-4-deoxychorismate + L-glutamate | cytosol | 2.6.1.85 | 868160.3.2109_22.peg or 868160.3.4005_21.peg | -
ADCL: 4-aminobenzoate synthase | 4-amino-4-deoxychorismate -> 4-Aminobenzoate + H+ + Pyruvate | cytosol | 4.1.3.38 | 868160.3.1297.peg | -
DHPS: dihydropteroate synthase | 2-Amino-4-hydroxy-6-hydroxymethyl-7,8-dihydropteridine + 4-Aminobenzoate -> Dihydropteroate + H2O | cytosol | 2.5.1.15 | (ECDEC6A_RS07575 or WP_000764731.1) or WP_000445231.1 | -
DHFS: dihydrofolate synthase | ATP + Dihydropteroate + L-glutamate -> ADP + 7,8-Dihydrofolate + H+ + phosphate | cytosol | 6.3.2.12 | 868160.3.2841_11_19.peg | -
DHFOR2: dihydrofolate reductase | 7,8-Dihydrofolate + NADP+ <-> Folate + NADPH | cytosol | 1.5.1.3 | ECDEC6A_RS16330 or (WP_000624375.1 or ECDEC6A_RS24235) | -
DHFR: Dihydrofolate Reductase | 7,8-Dihydrofolate + H+ + NADPH <-> NADP+ + 5,6,7,8-Tetrahydrofolate | cytosol | 1.5.1.3 | 868160.3.26_12.peg | -
5MTHFGLUNFT: 5-Formyltetrahydrofolate:L-glutamate N-formiminotransferase | 5-formyltetrahydrofolate(2-) + L-glutamate <-> H+ + N-Formyl-L-glutamate + 5,6,7,8-Tetrahydrofolate | cytosol | - | WP_000004473.1 or ECDEC6A_RS07030 | -
FPGS_tm: TetrahydrofolateL-glutamate gamma-ligase (ADP-forming) | ATP + L-glutamate + 5,6,7,8-Tetrahydrofolate -> ADP + H+ + phosphate + Tetrahydrofolyl-[Glu](2) | cytosol | 6.3.2.17 | 868160.3.2841_11_19.peg | -
GLUFORT: Glutamate formiminotransferase (EC 2.1.2.5) @ Glutamate formyltransferase | 5-Formiminotetrahydrofolate + L-glutamate <-> N-Formimidoyl-L-glutamate + H+ + 5,6,7,8-Tetrahydrofolate | cytosol | 2.1.2.5 | ECDEC6A_RS07030 or WP_000004473.1 | -
GLYCL: Glycine Cleavage System | Glycine + NAD+ + 5,6,7,8-Tetrahydrofolate -> CO2 + 5,10-Methylenetetrahydrofolate + NADH + Ammonium | cytosol | 2.1.2.10 | WP_001028612.1 or ECDEC6A_RS11205 | -
METFR: methylenetetrahydrofolate reductase NADPH2 | 5-Methyltetrahydrofolate + NADP+ <-> 2 H+ + 5,10-Methylenetetrahydrofolate + NADPH | cytosol | 1.5.1.20 | WP_000007523.1 or ECDEC6A_RS03865 | -
MTHFD: Methylenetetrahydrofolate Dehydrogenase (NADP) | 5,10-Methylenetetrahydrofolate + NADP+ <-> 5,10-Methenyltetrahydrofolate + NADPH | cytosol | 1.5.1.5 | ECDEC6A_RS21330 and ECDEC6A_RS21330 | -
FOMETR: aminomethyltransferase | 5-formyltetrahydrofolate(2-) + H+ <-> H2O + 5,10-Methenyltetrahydrofolate | cytosol | - | ECDEC6A_RS11205 or WP_001028612.1 | -
MTHFC: Methenyltetrahydrofolate Cyclohydrolase | H2O + 5,10-Methenyltetrahydrofolate <-> 10-Formyltetrahydrofolate + H+ | cytosol | 3.5.4.9 | ECDEC6A_RS21330 and ECDEC6A_RS21330 | -
FPGS7: Folylpolyglutamate Synthetase (10Fthf) | 10-Formyltetrahydrofolate + ATP + 4 L-glutamate -> 10-formyltetrahydrofolate-[Glu](5) + ADP + 3 H2O + H+ + phosphate | cytosol | 6.3.2.17 | ECDEC6A_RS12005 and ECDEC6A_RS12005 | -
FTHFD: formyltetrahydrofolate deformylase | 10-Formyltetrahydrofolate + H2O -> Formate + H+ + 5,6,7,8-Tetrahydrofolate | cytosol | 3.5.1.10 | ECDEC6A_RS17875 or WP_000555857.1 | -
THFHL: rxn03005 | N2-Formyl-N1-(5-phospho-D-ribosyl)glycinamide + 2 H+ + 5,6,7,8-Tetrahydrofolate <-> N1-(5-Phospho-D-ribosyl)glycinamide + H2O + 5,10-Methenyltetrahydrofolate | cytosol | - | ECDEC6A_RS11205 or WP_001028612.1 | -
FOLD3: dihydropteroate synthase | 2-Amino-4-hydroxy-6-hydroxymethyl-7,8-dihydropteridine diphosphate + 4-Aminobenzoate -> Dihydropteroate + Diphosphate | cytosol | 2.5.1.15 | 868160.3.3821.peg | -
AKP1: alkaline phosphatase (Dihydroneopterin) | 7,8-dihydroneopterin 3-triphosphate(4-) + 3 H2O -> Dihydroneopterin + 2 H+ + 3 phosphate | cytosol | 3.1.3.1 | - | -
DHNPA: dihydroneopterin aldolase | Dihydroneopterin -> 2-Amino-4-hydroxy-6-hydroxymethyl-7,8-dihydropteridine + glycolaldehyde | cytosol | 4.1.2.25 | 868160.3.3694_7.peg | -
HPPK: 2-amino-4-hydroxy-6-hydroxymethyldihydropteridine diphosphokinase | 2-Amino-4-hydroxy-6-hydroxymethyl-7,8-dihydropteridine + ATP -> 2-Amino-4-hydroxy-6-hydroxymethyl-7,8-dihydropteridine diphosphate + AMP + H+ | cytosol | 2.7.6.3 | 868160.3.124.peg | -
DAPMDH: Meso-diaminopimelate D-dehydrogenase | meso-2,6-Diaminoheptanedioate + H2O + NADP+ <-> H+ + L-2-Amino-6-oxopimelate + NADPH + Ammonium | cytosol | 1.4.1.16 | 868160.3.3343.peg | -
DNTPPA: Dihydroneopterin triphosphate pyrophosphatase | 7,8-dihydroneopterin 3-triphosphate(4-) + H2O -> Dihydroneopterin monophosphate + H+ + Diphosphate | cytosol | 3.6.1.- | - | -
DNMPPA: Dihydroneopterin monophosphate dephosphorylase | Dihydroneopterin monophosphate + H2O -> Dihydroneopterin + phosphate | cytosol | 3.6.1.- | - | -
FTHFCL: 5-Formethyltetrahydrofolate Cyclo-Ligase | 5-formyltetrahydrofolate(2-) + ATP -> ADP + 5,10-Methenyltetrahydrofolate + phosphate | cytosol | 6.3.3.2 | ECDEC6A_RS09305 or WP_000192748.1 | -
r0120: GTP 7, 8-8, 9-Dihydrolase | GTP + H2O -> Formamidopyrimidine nucleoside triphosphate | cytosol | 3.5.4.16 | ECDEC6A_RS12815 or (WP_001065718.1 or ECDEC6A_RS05200) | -
r0775: Formamidopyrimidine Nucleoside Triphosphate 7, 8-8, 9-Dihydrolase | Formamidopyrimidine nucleoside triphosphate + H2O -> 2,5-Diaminopyrimidine nucleoside triphosphate + Formate + H+ | cytosol | 3.5.4.16 | ECDEC6A_RS12815 or (ECDEC6A_RS05200 or WP_001065718.1) | -
r0777: GTP 7, 8-8, 9-Dihydrolase | 2,5-Diaminopyrimidine nucleoside triphosphate -> 2,5-Diamino-6-(5-triphosphoryl-3,4-trihydroxy-2-oxopentyl)- amino-4-oxopyrimidine | cytosol | 3.5.4.16 | ECDEC6A_RS12815 or (WP_001065718.1 or ECDEC6A_RS05200) | -
r0708: 2-Amino-4-Hydroxy-6- (Erythro-1, 2, 3-Trihydroxypropyl) Dihydropteridine Triphosphate 7, 8-8, 9-Dihydrolase | 7,8-dihydroneopterin 3-triphosphate(4-) + H2O -> 2,5-Diamino-6-(5-triphosphoryl-3,4-trihydroxy-2-oxopentyl)- amino-4-oxopyrimidine | cytosol | 3.5.4.16 | ECDEC6A_RS12815 or (WP_001065718.1 or ECDEC6A_RS05200) | -

Genes: WP_000004473.1, ECDEC6A_RS07030, 868160.3.1297.peg, 868160.3.2109_22.peg, 868160.3.4005_21.peg, 868160.3.3343.peg, ECDEC6A_RS16330, WP_000624375.1, ECDEC6A_RS24235, 868160.3.26_12.peg, 868160.3.2841_11_19.peg, 868160.3.3694_7.peg, ECDEC6A_RS07575, WP_000764731.1, WP_000445231.1, 868160.3.3821.peg, ECDEC6A_RS11205, WP_001028612.1, ECDEC6A_RS12005, ECDEC6A_RS09305, WP_000192748.1, ECDEC6A_RS17875, WP_000555857.1, 868160.3.124.peg, WP_000007523.1, ECDEC6A_RS03865, ECDEC6A_RS21330, ECDEC6A_RS12815, WP_001065718.1, ECDEC6A_RS05200